Biosynthesis of amino acids - Bacillus tropicus
KEGG pathway btro01230
Organism: Bacillus tropicus (Prokaryotes > Bacteria > Bacilli > Bacillus)
The steps and any description are KEGG's general ones. This genome's genes are matched to them by orthology.
Only part of this genome's gene assignments is listed here.
Class: Pathway map

This map presents a modular architecture of the biosynthesis pathways of twenty amino acids, which may be viewed as consisting of the core part and its extensions. The core part is the KEGG module for conversion of three-carbon compounds from glyceraldehyde-3P to pyruvate, together with the pathways around serine and glycine. This KEGG module is the most conserved one in the KEGG MODULE database and is found in almost all the completely sequenced genomes. The extensions are the pathways containing the reaction modules RM001, RM033, RM032, and RM002 for biosynthesis of branched-chain amino acids (left) and basic amino acids (bottom), and the pathways for biosynthesis of histidine and aromatic amino acids (top right). It is interesting to note that the so-called essential amino acids that cannot be synthesized in human and other organisms generally appear in these extensions. Furthermore, the bottom extension of basic amino acids appears to be most divergent containing multiple pathways for lysine biosynthesis and multiple gene sets for arginine biosynthesis.

Valine/isoleucine biosynthesis, pyruvate => valine / 2-oxobutanoate => isoleucine (module M00019, complete in this genome)
(1) Pyruvate => (S)-2-Acetolactate. (S)-2-Acetolactate + CO2 <=> 2 Pyruvate (R00226, EC 2.2.1.6). Catalysed by acetolactate synthase I/II/III large subunit: ilvB (FJR70_01695), alsS (FJR70_26690), ilvB (FJR70_29240); acetolactate synthase I/III small subunit: FJR70_01700, ilvN (FJR70_29245).
(2) (S)-2-Acetolactate <=> 3-Hydroxy-3-methyl-2-oxobutanoic acid (R05071, EC 1.1.1.86). Catalysed by ketol-acid reductoisomerase: ilvC (FJR70_01705), ilvC (FJR70_29250).
(3) 3-Hydroxy-3-methyl-2-oxobutanoic acid => (R)-2,3-Dihydroxy-3-methylbutanoate. (R)-2,3-Dihydroxy-3-methylbutanoate + NADP+ <=> 3-Hydroxy-3-methyl-2-oxobutanoic acid + NADPH + H+ (R04440, EC 1.1.1.86). Catalysed by ketol-acid reductoisomerase: ilvC.
- Alternative to steps 2-3: (S)-2-Acetolactate => (R)-2,3-Dihydroxy-3-methylbutanoate. (R)-2,3-Dihydroxy-3-methylbutanoate + NADP+ <=> (S)-2-Acetolactate + NADPH + H+ (R04439, EC 1.1.1.86). Catalysed by ketol-acid reductoisomerase: ilvC.
(4) (R)-2,3-Dihydroxy-3-methylbutanoate => 3-Methyl-2-oxobutanoic acid. (R)-2,3-Dihydroxy-3-methylbutanoate <=> 3-Methyl-2-oxobutanoic acid + H2O (R04441, EC 4.2.1.9). Catalysed by dihydroxy-acid dehydratase: ilvD (FJR70_01710).
(5) 3-Methyl-2-oxobutanoic acid <=> L-Valine. L-Valine + 2-Oxoglutarate <=> 3-Methyl-2-oxobutanoic acid + L-Glutamate (R01214, EC 2.6.1.42). Catalysed by branched-chain amino acid aminotransferase: ilvE (FJR70_01690), ilvE (FJR70_29235).
(6) New starting compound: 2-Oxobutanoate => (S)-2-Aceto-2-hydroxybutanoate. Pyruvate + 2-Oxobutanoate <=> (S)-2-Aceto-2-hydroxybutanoate + CO2 (R08648, EC 2.2.1.6). Catalysed by acetolactate synthase I/II/III large subunit: ilvB, alsS; acetolactate synthase I/III small subunit: FJR70_01700, ilvN.
(7) (S)-2-Aceto-2-hydroxybutanoate <=> (R)-3-Hydroxy-3-methyl-2-oxopentanoate (R05069, EC 1.1.1.86). Catalysed by ketol-acid reductoisomerase: ilvC.
(8) (R)-3-Hydroxy-3-methyl-2-oxopentanoate => (R)-2,3-Dihydroxy-3-methylpentanoate. (R)-2,3-Dihydroxy-3-methylpentanoate + NADP+ <=> (R)-3-Hydroxy-3-methyl-2-oxopentanoate + NADPH + H+ (R05068, EC 1.1.1.86). Catalysed by ketol-acid reductoisomerase: ilvC.
(9) (R)-2,3-Dihydroxy-3-methylpentanoate => (S)-3-Methyl-2-oxopentanoic acid. (R)-2,3-Dihydroxy-3-methylpentanoate <=> (S)-3-Methyl-2-oxopentanoic acid + H2O (R05070, EC 4.2.1.9). Catalysed by dihydroxy-acid dehydratase: ilvD.
(10) (S)-3-Methyl-2-oxopentanoic acid <=> L-Isoleucine. L-Isoleucine + 2-Oxoglutarate <=> (S)-3-Methyl-2-oxopentanoic acid + L-Glutamate (R02199, EC 2.6.1.42). Catalysed by branched-chain amino acid aminotransferase: ilvE.

Lysine biosynthesis, acetyl-DAP pathway, aspartate => lysine (module M00525, complete in this genome)
(1) L-Aspartate => 4-Phospho-L-aspartate. ATP + L-Aspartate <=> ADP + 4-Phospho-L-aspartate (R00480, EC 2.7.2.4). Catalysed by aspartate kinase: FJR70_01510, dapG (FJR70_12385).
(2) 4-Phospho-L-aspartate => L-Aspartate 4-semialdehyde. L-Aspartate 4-semialdehyde + Orthophosphate + NADP+ <=> 4-Phospho-L-aspartate + NADPH + H+ (R02291, EC 1.2.1.11). Catalysed by aspartate-semialdehyde dehydrogenase: asd (FJR70_12390).
(3) L-Aspartate 4-semialdehyde => (2S,4S)-4-Hydroxy-2,3,4,5-tetrahydrodipicolinate. L-Aspartate 4-semialdehyde + Pyruvate <=> (2S,4S)-4-Hydroxy-2,3,4,5-tetrahydrodipicolinate + H2O (R10147, EC 4.3.3.7). Catalysed by 4-hydroxy-tetrahydrodipicolinate synthase: dapA (FJR70_05005), dapA (FJR70_12380).
(4) (2S,4S)-4-Hydroxy-2,3,4,5-tetrahydrodipicolinate => 2,3,4,5-Tetrahydrodipicolinate. 2,3,4,5-Tetrahydrodipicolinate + NAD+ + H2O <=> (2S,4S)-4-Hydroxy-2,3,4,5-tetrahydrodipicolinate + NADH + H+ (R04198, EC 1.17.1.8). Catalysed by 4-hydroxy-tetrahydrodipicolinate reductase: dapB (FJR70_00385). Alternatively: 2,3,4,5-Tetrahydrodipicolinate + NADP+ + H2O <=> (2S,4S)-4-Hydroxy-2,3,4,5-tetrahydrodipicolinate + NADPH + H+ (R04199, EC 1.17.1.8). Catalysed by 4-hydroxy-tetrahydrodipicolinate reductase: dapB.
(5) 2,3,4,5-Tetrahydrodipicolinate => N-Acetyl-L-2-amino-6-oxopimelate. 2,3,4,5-Tetrahydrodipicolinate + Acetyl-CoA + H2O <=> N-Acetyl-L-2-amino-6-oxopimelate + CoA (R04364, EC 2.3.1.89). Catalysed by tetrahydrodipicolinate N-acetyltransferase: dapD (FJR70_13635).
(6) N-Acetyl-L-2-amino-6-oxopimelate => N6-Acetyl-LL-2,6-diaminoheptanedioate. N6-Acetyl-LL-2,6-diaminoheptanedioate + 2-Oxoglutarate <=> N-Acetyl-L-2-amino-6-oxopimelate + L-Glutamate (R04467, EC 2.6.1.-). Catalysed by aminotransferase: FJR70_13775.
(7) N6-Acetyl-LL-2,6-diaminoheptanedioate => LL-2,6-Diaminoheptanedioate. N6-Acetyl-LL-2,6-diaminoheptanedioate + H2O <=> Acetate + LL-2,6-Diaminoheptanedioate (R02733, EC 3.5.1.47). Catalysed by N-acetyldiaminopimelate deacetylase: FJR70_13630.
(8) LL-2,6-Diaminoheptanedioate <=> meso-2,6-Diaminoheptanedioate (R02735, EC 5.1.1.7). Catalysed by diaminopimelate epimerase: dapF (FJR70_18920).
(9) meso-2,6-Diaminoheptanedioate => L-Lysine. meso-2,6-Diaminoheptanedioate <=> L-Lysine + CO2 (R00451, EC 4.1.1.20). Catalysed by diaminopimelate decarboxylase: lysA (FJR70_29750).

Methionine biosynthesis, aspartate => homoserine => methionine (module M00017, complete in this genome)
(1) L-Aspartate => 4-Phospho-L-aspartate. Reaction R00480 (FJR70_01510, dapG), as in step 1 of module M00525.
(2) 4-Phospho-L-aspartate => L-Aspartate 4-semialdehyde. Reaction R02291 (asd), as in step 2 of module M00525.
(3) L-Aspartate 4-semialdehyde => L-Homoserine. L-Homoserine + NAD+ <=> L-Aspartate 4-semialdehyde + NADH + H+ (R01773, EC 1.1.1.3). Catalysed by homoserine dehydrogenase: FJR70_06210, FJR70_09755, FJR70_21165. Alternatively: L-Homoserine + NADP+ <=> L-Aspartate 4-semialdehyde + NADPH + H+ (R01775, EC 1.1.1.3). Catalysed by homoserine dehydrogenase: FJR70_06210, FJR70_09755, FJR70_21165.
(4) L-Homoserine => O-Succinyl-L-homoserine. Succinyl-CoA + L-Homoserine <=> CoA + O-Succinyl-L-homoserine (R01777, EC 2.3.1.46). Catalysed by homoserine O-acetyltransferase/O-succinyltransferase: FJR70_17505; homoserine O-succinyltransferase/O-acetyltransferase: metA (FJR70_21170).
(5) O-Succinyl-L-homoserine => L-Cystathionine. O-Succinyl-L-homoserine + L-Cysteine <=> L-Cystathionine + Succinate (R03260, EC 2.5.1.48). Catalysed by cystathionine gamma-synthase: metI (FJR70_15070).
(6) From the product of step 3: L-Homoserine => O-Phospho-L-homoserine. ATP + L-Homoserine <=> ADP + O-Phospho-L-homoserine (R01771, EC 2.7.1.39). Catalysed by homoserine kinase: thrB (FJR70_09745).
(7) O-Phospho-L-homoserine => L-Cystathionine. Reaction R13363.
(8) L-Cystathionine => L-Homocysteine. L-Cystathionine + H2O <=> L-Homocysteine + Ammonia + Pyruvate (R01286, EC 4.4.1.13). Catalysed by cysteine-S-conjugate beta-lyase: metC (FJR70_15075); cysteine-S-conjugate beta-lyase: FJR70_18525, FJR70_30750.
(9) L-Homocysteine => L-Methionine. 5-Methyltetrahydrofolate + L-Homocysteine <=> Tetrahydrofolate + L-Methionine (R00946, EC 2.1.1.13). Catalysed by 5-methyltetrahydrofolate--homocysteine methyltransferase: metH (FJR70_15060); methionine synthase / methylenetetrahydrofolate reductase (NADH): FJR70_15065. Alternatively: 5-Methyltetrahydropteroyltri-L-glutamate + L-Homocysteine <=> Tetrahydropteroyltri-L-glutamate + L-Methionine (R04405, EC 2.1.1.14). Catalysed by 5-methyltetrahydropteroyltriglutamate--homocysteine methyltransferase: metE (FJR70_13745).

Histidine biosynthesis, PRPP => histidine (module M00026, complete in this genome)
(1) 5-Phospho-alpha-D-ribose 1-diphosphate => 1-(5-Phospho-D-ribosyl)-ATP. 1-(5-Phospho-D-ribosyl)-ATP + Diphosphate <=> ATP + 5-Phospho-alpha-D-ribose 1-diphosphate (R01071, EC 2.4.2.17). Catalysed by ATP phosphoribosyltransferase: hisG (FJR70_29280); ATP phosphoribosyltransferase regulatory subunit: hisZ (FJR70_29275).
(2) 1-(5-Phospho-D-ribosyl)-ATP => Phosphoribosyl-AMP. 1-(5-Phospho-D-ribosyl)-ATP + H2O <=> Phosphoribosyl-AMP + Diphosphate (R04035, EC 3.6.1.31). Catalysed by phosphoribosyl-ATP pyrophosphohydrolase: hisI (FJR70_29315).
(3) Phosphoribosyl-AMP => 5-(5-Phospho-D-ribosylaminoformimino)-1-(5-phosphoribosyl)-imidazole-4-carboxamide. Phosphoribosyl-AMP + H2O <=> 5-(5-Phospho-D-ribosylaminoformimino)-1-(5-phosphoribosyl)-imidazole-4-carboxamide (R04037, EC 3.5.4.19). Catalysed by phosphoribosyl-AMP cyclohydrolase: hisI (FJR70_29310).
(4) 5-(5-Phospho-D-ribosylaminoformimino)-1-(5-phosphoribosyl)-imidazole-4-carboxamide <=> N-(5'-Phospho-D-1'-ribulosylformimino)-5-amino-1-(5''-phospho-D-ribosyl)-4-imidazolecarboxamide (R04640, EC 5.3.1.16). Catalysed by phosphoribosylformimino-5-aminoimidazole carboxamide ribotide isomerase: hisA (FJR70_29300).
(5) N-(5'-Phospho-D-1'-ribulosylformimino)-5-amino-1-(5''-phospho-D-ribosyl)-4-imidazolecarboxamide => D-erythro-1-(Imidazol-4-yl)glycerol 3-phosphate. N-(5'-Phospho-D-1'-ribulosylformimino)-5-amino-1-(5''-phospho-D-ribosyl)-4-imidazolecarboxamide + L-Glutamine <=> D-erythro-1-(Imidazol-4-yl)glycerol 3-phosphate + 1-(5'-Phosphoribosyl)-5-amino-4-imidazolecarboxamide + L-Glutamate (R04558, EC 4.3.2.10). Catalysed by imidazole glycerol-phosphate synthase subunit HisF: hisF (FJR70_29305); imidazole glycerol-phosphate synthase subunit HisH: hisH (FJR70_29295).
(6) D-erythro-1-(Imidazol-4-yl)glycerol 3-phosphate => 3-(Imidazol-4-yl)-2-oxopropyl phosphate. D-erythro-1-(Imidazol-4-yl)glycerol 3-phosphate <=> 3-(Imidazol-4-yl)-2-oxopropyl phosphate + H2O (R03457, EC 4.2.1.19). Catalysed by imidazoleglycerol-phosphate dehydratase: hisB (FJR70_29290).
(7) 3-(Imidazol-4-yl)-2-oxopropyl phosphate => L-Histidinol phosphate. L-Histidinol phosphate + 2-Oxoglutarate <=> 3-(Imidazol-4-yl)-2-oxopropyl phosphate + L-Glutamate (R03243, EC 2.6.1.9). Catalysed by histidinol-phosphate aminotransferase: hisC (FJR70_00310), hisC (FJR70_04375).
(8) L-Histidinol phosphate => L-Histidinol. L-Histidinol phosphate + H2O <=> L-Histidinol + Orthophosphate (R03013, EC 3.1.3.15). Catalysed by histidinol-phosphatase (PHP family): FJR70_29320.
(9) L-Histidinol => L-Histidinal. L-Histidinol + NAD+ <=> L-Histidinal + NADH + H+ (R03012, EC 1.1.1.23). Catalysed by histidinol dehydrogenase: hisD (FJR70_29285).
(10) L-Histidinal => L-Histidine. L-Histidinal + H2O + NAD+ <=> L-Histidine + NADH + H+ (R01163, EC 1.1.1.23). Catalysed by histidinol dehydrogenase: hisD.

Shikimate pathway, phosphoenolpyruvate + erythrose-4P => chorismate (module M00022, complete in this genome)
(1) Phosphoenolpyruvate + D-Erythrose 4-phosphate => 2-Dehydro-3-deoxy-D-arabino-heptonate 7-phosphate. Phosphoenolpyruvate + D-Erythrose 4-phosphate + H2O <=> 2-Dehydro-3-deoxy-D-arabino-heptonate 7-phosphate + Orthophosphate (R01826, EC 2.5.1.54). Catalysed by 3-deoxy-7-phosphoheptulonate synthase / chorismate mutase: aroF (FJR70_04365).
(2) 2-Dehydro-3-deoxy-D-arabino-heptonate 7-phosphate => 3-Dehydroquinate. 2-Dehydro-3-deoxy-D-arabino-heptonate 7-phosphate <=> 3-Dehydroquinate + Orthophosphate (R03083, EC 4.2.3.4). Catalysed by 3-dehydroquinate synthase: aroB (FJR70_00305).
(3) 3-Dehydroquinate => 3-Dehydroshikimate. 3-Dehydroquinate <=> 3-Dehydroshikimate + H2O (R03084, EC 4.2.1.10). Catalysed by 3-dehydroquinate dehydratase II: aroQ (FJR70_14775).
(4) 3-Dehydroshikimate => Shikimate. Shikimate + NADP+ <=> 3-Dehydroshikimate + NADPH + H+ (R02413, EC 1.1.1.25). Catalysed by shikimate dehydrogenase: aroE (FJR70_15460).
(5) Shikimate => Shikimate 3-phosphate. ATP + Shikimate <=> ADP + Shikimate 3-phosphate (R02412, EC 2.7.1.71). Catalysed by shikimate kinase: aroK (FJR70_14965).
(6) Shikimate 3-phosphate => 5-O-(1-Carboxyvinyl)-3-phosphoshikimate. Phosphoenolpyruvate + Shikimate 3-phosphate <=> Orthophosphate + 5-O-(1-Carboxyvinyl)-3-phosphoshikimate (R03460, EC 2.5.1.19). Catalysed by 3-phosphoshikimate 1-carboxyvinyltransferase: aroA (FJR70_04385).
(7) 5-O-(1-Carboxyvinyl)-3-phosphoshikimate => Chorismate. 5-O-(1-Carboxyvinyl)-3-phosphoshikimate <=> Chorismate + Orthophosphate (R01714, EC 4.2.3.5). Catalysed by chorismate synthase: aroC (FJR70_00300), aroC (FJR70_04370).

Glycolysis, core module involving three-carbon compounds (module M00002, complete in this genome)
(1) Glycerone phosphate <=> D-Glyceraldehyde 3-phosphate. D-Glyceraldehyde 3-phosphate <=> Glycerone phosphate (R01015, EC 5.3.1.1). Catalysed by triosephosphate isomerase (TIM): FJR70_19780.
(2) D-Glyceraldehyde 3-phosphate <=> 3-Phospho-D-glyceroyl phosphate. D-Glyceraldehyde 3-phosphate + Orthophosphate + NAD+ <=> 3-Phospho-D-glyceroyl phosphate + NADH + H+ (R01061, EC 1.2.1.12, 1.2.1.59). Catalysed by glyceraldehyde 3-phosphate dehydrogenase (phosphorylating): gap (FJR70_19790); glyceraldehyde-3-phosphate dehydrogenase (NAD(P)+) (phosphorylating): FJR70_16650. Alternatively: D-Glyceraldehyde 3-phosphate + Orthophosphate + NADP+ <=> 3-Phospho-D-glyceroyl phosphate + NADPH + H+ (R01063, EC 1.2.1.59). Catalysed by glyceraldehyde-3-phosphate dehydrogenase (NAD(P)+) (phosphorylating): FJR70_16650.
(3) 3-Phospho-D-glyceroyl phosphate <=> 3-Phospho-D-glycerate. ATP + 3-Phospho-D-glycerate <=> ADP + 3-Phospho-D-glyceroyl phosphate (R01512, EC 2.7.2.3). Catalysed by phosphoglycerate kinase: FJR70_19785.
(4) 3-Phospho-D-glycerate <=> 2-Phospho-D-glycerate. 2-Phospho-D-glycerate <=> 3-Phospho-D-glycerate (R01518, EC 5.4.2.11, 5.4.2.12). Catalysed by 2,3-bisphosphoglycerate-dependent phosphoglycerate mutase: FJR70_01245, gpmA (FJR70_06875), FJR70_09205, FJR70_12060, FJR70_19075; 2,3-bisphosphoglycerate-independent phosphoglycerate mutase: gpmI (FJR70_19775).
(5) 2-Phospho-D-glycerate <=> Phosphoenolpyruvate. 2-Phospho-D-glycerate <=> Phosphoenolpyruvate + H2O (R00658, EC 4.2.1.11). Catalysed by enolase 1/2/3: FJR70_19770.
(6) Phosphoenolpyruvate => Pyruvate. ATP + Pyruvate <=> ADP + Phosphoenolpyruvate (R00200, EC 2.7.1.40). Catalysed by pyruvate kinase: FJR70_02660, pyk (FJR70_16730).

Tryptophan biosynthesis, chorismate => tryptophan (module M00023, complete in this genome)
(1) Chorismate => Anthranilate. Chorismate + Ammonia <=> Anthranilate + Pyruvate + H2O (R00985, EC 4.1.3.27). Catalysed by anthranilate synthase component I: trpE (FJR70_28385); anthranilate synthase component II: FJR70_28390. Alternatively: Chorismate + L-Glutamine <=> Anthranilate + Pyruvate + L-Glutamate (R00986, EC 4.1.3.27). Catalysed by anthranilate synthase component I: trpE; anthranilate synthase component II: FJR70_28390.
(2) Anthranilate => N-(5-Phospho-D-ribosyl)anthranilate. N-(5-Phospho-D-ribosyl)anthranilate + Diphosphate <=> Anthranilate + 5-Phospho-alpha-D-ribose 1-diphosphate (R01073, EC 2.4.2.18). Catalysed by anthranilate phosphoribosyltransferase: trpD (FJR70_28395).
(3) N-(5-Phospho-D-ribosyl)anthranilate <=> 1-(2-Carboxyphenylamino)-1-deoxy-D-ribulose 5-phosphate (R03509, EC 5.3.1.24). Catalysed by phosphoribosylanthranilate isomerase: trpF (FJR70_28405).
(4) 1-(2-Carboxyphenylamino)-1-deoxy-D-ribulose 5-phosphate => Indoleglycerol phosphate. 1-(2-Carboxyphenylamino)-1-deoxy-D-ribulose 5-phosphate <=> Indoleglycerol phosphate + CO2 + H2O (R03508, EC 4.1.1.48). Catalysed by indole-3-glycerol phosphate synthase: trpC (FJR70_28400).
(5) Indoleglycerol phosphate => L-Tryptophan. L-Serine + Indoleglycerol phosphate <=> L-Tryptophan + D-Glyceraldehyde 3-phosphate + H2O (R02722, EC 4.2.1.20). Catalysed by tryptophan synthase alpha chain: trpA (FJR70_28415); tryptophan synthase beta chain: trpB (FJR70_28410).

Ornithine biosynthesis, glutamate => ornithine (module M00028, complete in this genome)
(1) L-Glutamate => N-Acetyl-L-glutamate. Acetyl-CoA + L-Glutamate <=> CoA + N-Acetyl-L-glutamate (R00259, EC 2.3.1.1). Catalysed by amino-acid N-acetyltransferase: FJR70_26510; glutamate N-acetyltransferase / amino-acid N-acetyltransferase: argJ (FJR70_14425).
(2) N-Acetyl-L-glutamate => N-Acetyl-L-glutamate 5-phosphate. ATP + N-Acetyl-L-glutamate <=> ADP + N-Acetyl-L-glutamate 5-phosphate (R02649, EC 2.7.2.8). Catalysed by acetylglutamate kinase: argB (FJR70_14420).
(3) N-Acetyl-L-glutamate 5-phosphate => N-Acetyl-L-glutamate 5-semialdehyde. N-Acetyl-L-glutamate 5-semialdehyde + Orthophosphate + NADP+ <=> N-Acetyl-L-glutamate 5-phosphate + NADPH + H+ (R03443, EC 1.2.1.38). Catalysed by N-acetyl-gamma-glutamyl-phosphate reductase: argC (FJR70_14430).
(4) N-Acetyl-L-glutamate 5-semialdehyde => N-Acetylornithine. N-Acetylornithine + 2-Oxoglutarate <=> N-Acetyl-L-glutamate 5-semialdehyde + L-Glutamate (R02283, EC 2.6.1.11). Catalysed by acetylornithine/N-succinyldiaminopimelate aminotransferase: FJR70_04065, argD (FJR70_14415).
(5) N-Acetylornithine => L-Ornithine. N-Acetylornithine + H2O <=> Acetate + L-Ornithine (R00669, EC 3.5.1.16). Catalysed by acetylornithine deacetylase: FJR70_08160. Alternatively: N-Acetylornithine + L-Glutamate <=> L-Ornithine + N-Acetyl-L-glutamate (R02282, EC 2.3.1.35). Catalysed by glutamate N-acetyltransferase / amino-acid N-acetyltransferase: argJ.

Cysteine biosynthesis, methionine => cysteine (module M00609, complete in this genome)
(1) L-Methionine => S-Adenosyl-L-methionine. Orthophosphate + Diphosphate + S-Adenosyl-L-methionine <=> ATP + L-Methionine + H2O (R00177, EC 2.5.1.6). Catalysed by S-adenosylmethionine synthetase: metK (FJR70_17700).
(2) S-Adenosyl-L-methionine <=> S-Adenosyl-L-homocysteine (R10404, EC 2.1.1.-). Catalysed by putative AdoMet-dependent methyltransferase: FJR70_15665.
(3) S-Adenosyl-L-homocysteine => S-Ribosyl-L-homocysteine. S-Adenosyl-L-homocysteine + H2O <=> S-Ribosyl-L-homocysteine + Adenine (R00194, EC 3.2.2.9). Catalysed by adenosylhomocysteine nucleosidase: FJR70_04805, mtnN (FJR70_06370), FJR70_06460, mtnN (FJR70_15660).
(4) S-Ribosyl-L-homocysteine => L-Homocysteine. S-Ribosyl-L-homocysteine <=> (S)-4,5-Dihydroxypentane-2,3-dione + L-Homocysteine (R01291, EC 4.4.1.21). Catalysed by S-ribosylhomocysteine lyase: luxS (FJR70_17875).
(5) L-Homocysteine => L-Cystathionine. O-Acetyl-L-serine + L-Homocysteine <=> L-Cystathionine + Acetate (R10305, EC 2.5.1.134). Catalysed by cystathionine beta-synthase (O-acetyl-L-serine): FJR70_15655.
(6) L-Cystathionine => L-Cysteine. L-Cystathionine + H2O <=> L-Cysteine + Ammonia + 2-Oxobutanoate (R01001, EC 4.4.1.1). Catalysed by cystathionine gamma-lyase / homocysteine desulfhydrase: FJR70_15650.

Pentose phosphate pathway, non-oxidative phase, fructose-6P => ribose-5P (module M00007, complete in this genome)
(1) D-Fructose 6-phosphate + D-Glyceraldehyde 3-phosphate <=> D-Erythrose 4-phosphate + D-Xylulose 5-phosphate (R01067, EC 2.2.1.1). Catalysed by transketolase: tkt (FJR70_02410), tkt (FJR70_11655).
(2) D-Erythrose 4-phosphate + D-Fructose 6-phosphate <=> Sedoheptulose 7-phosphate + D-Glyceraldehyde 3-phosphate. Sedoheptulose 7-phosphate + D-Glyceraldehyde 3-phosphate <=> D-Erythrose 4-phosphate + D-Fructose 6-phosphate (R08575, EC 2.2.1.2). Catalysed by transaldolase: fsa (FJR70_02420), fsa (FJR70_25615).
(3) Sedoheptulose 7-phosphate + D-Glyceraldehyde 3-phosphate <=> D-Ribose 5-phosphate + D-Xylulose 5-phosphate (R01641, EC 2.2.1.1). Catalysed by transketolase: tkt.
(4) D-Xylulose 5-phosphate <=> D-Ribulose 5-phosphate. D-Ribulose 5-phosphate <=> D-Xylulose 5-phosphate (R01529, EC 5.1.3.1). Catalysed by ribulose-phosphate 3-epimerase: FJR70_12700.
(5) D-Ribulose 5-phosphate <=> D-Ribose 5-phosphate. D-Ribose 5-phosphate <=> D-Ribulose 5-phosphate (R01056, EC 5.3.1.6). Catalysed by ribose 5-phosphate isomerase A: rpiA (FJR70_05200); ribose 5-phosphate isomerase B: rpiB (FJR70_20735).

Citrate cycle, first carbon oxidation, oxaloacetate => 2-oxoglutarate (module M00010, complete in this genome)
(1) Oxaloacetate + Acetyl-CoA => Citrate. Citrate + CoA <=> Acetyl-CoA + H2O + Oxaloacetate (R00351, EC 2.3.3.1, 2.3.3.5). Catalysed by citrate synthase: mmgD (FJR70_07945), citZ (FJR70_16705).
(2) Citrate => Isocitrate. Citrate <=> cis-Aconitate + H2O (R01325, EC 4.2.1.3). Catalysed by aconitate hydratase: acnA (FJR70_11275). Then: Isocitrate <=> cis-Aconitate + H2O (R01900, EC 4.2.1.3). Catalysed by aconitate hydratase: acnA. Alternatively: Citrate <=> Isocitrate (R01324, EC 4.2.1.3). Catalysed by aconitate hydratase: acnA.
(3) Isocitrate => 2-Oxoglutarate. Isocitrate + NADP+ <=> Oxalosuccinate + NADPH + H+ (R01899, EC 1.1.1.42). Catalysed by isocitrate dehydrogenase: FJR70_16700. Then: Oxalosuccinate <=> 2-Oxoglutarate + CO2 (R00268, EC 1.1.1.42). Catalysed by isocitrate dehydrogenase: FJR70_16700. Alternatively: Isocitrate + NADP+ <=> 2-Oxoglutarate + CO2 + NADPH + H+ (R00267, EC 1.1.1.42). Catalysed by isocitrate dehydrogenase: FJR70_16700.

Proline biosynthesis, glutamate => proline (module M00015, complete in this genome)
(1) L-Glutamate => L-Glutamyl 5-phosphate. ATP + L-Glutamate <=> ADP + L-Glutamyl 5-phosphate (R00239, EC 2.7.2.11). Catalysed by glutamate 5-kinase: proB (FJR70_04210).
(2) L-Glutamyl 5-phosphate => L-Glutamate 5-semialdehyde. L-Glutamate 5-semialdehyde + Orthophosphate + NADP+ <=> L-Glutamyl 5-phosphate + NADPH + H+ (R03313, EC 1.2.1.41). Catalysed by glutamate-5-semialdehyde dehydrogenase: proA (FJR70_04215).
(3) L-Glutamate 5-semialdehyde => (S)-1-Pyrroline-5-carboxylate. L-Glutamate 5-semialdehyde <=> (S)-1-Pyrroline-5-carboxylate + H2O (R03314). Non-enzymatic.
(4) (S)-1-Pyrroline-5-carboxylate => L-Proline. L-Proline + NADP+ <=> (S)-1-Pyrroline-5-carboxylate + NADPH + H+ (R01251, EC 1.5.1.2). Catalysed by pyrroline-5-carboxylate reductase: proC (FJR70_03630), proC (FJR70_04205), proI (FJR70_14450), FJR70_22775.

Arginine biosynthesis, ornithine => arginine (module M00844, complete in this genome)
(1) Carbamoyl phosphate + L-Ornithine => L-Citrulline. Carbamoyl phosphate + L-Ornithine <=> Orthophosphate + L-Citrulline (R01398, EC 2.1.3.3). Catalysed by ornithine carbamoyltransferase: argF (FJR70_14410).
(2) L-Citrulline + L-Aspartate => N-(L-Arginino)succinate. ATP + L-Citrulline + L-Aspartate <=> AMP + Diphosphate + N-(L-Arginino)succinate (R01954, EC 6.3.4.5). Catalysed by argininosuccinate synthase: argG (FJR70_16915).
(3) N-(L-Arginino)succinate => L-Arginine + Fumarate. N-(L-Arginino)succinate <=> Fumarate + L-Arginine (R01086, EC 4.3.2.1). Catalysed by argininosuccinate lyase: argH (FJR70_10640), argH (FJR70_16910).

Cysteine biosynthesis, serine => cysteine (module M00021, complete in this genome)
(1) L-Serine => O-Acetyl-L-serine. L-Serine + Acetyl-CoA <=> O-Acetyl-L-serine + CoA (R00586, EC 2.3.1.30). Catalysed by serine O-acetyltransferase: cysE (FJR70_22190).
(2) O-Acetyl-L-serine + Hydrogen sulfide => L-Cysteine. O-Acetyl-L-serine + Hydrogen sulfide <=> L-Cysteine + Acetate (R00897, EC 2.5.1.47). Catalysed by cysteine synthase: cysK (FJR70_01630), cysK (FJR70_22015).

Lysine biosynthesis, succinyl-DAP pathway, aspartate => lysine (module M00016, partly present)
(1) L-Aspartate => 4-Phospho-L-aspartate. Reaction R00480 (FJR70_01510, dapG), as in step 1 of module M00525.
(2) 4-Phospho-L-aspartate => L-Aspartate 4-semialdehyde. Reaction R02291 (asd), as in step 2 of module M00525.
(3) L-Aspartate 4-semialdehyde => (2S,4S)-4-Hydroxy-2,3,4,5-tetrahydrodipicolinate. Reaction R10147 (dapA), as in step 3 of module M00525.
(4) (2S,4S)-4-Hydroxy-2,3,4,5-tetrahydrodipicolinate => 2,3,4,5-Tetrahydrodipicolinate. Reaction R04198 (dapB), as in step 4 of module M00525. Alternatively: Reaction R04199 (dapB), as in step 4 of module M00525.
(5) 2,3,4,5-Tetrahydrodipicolinate => N-Succinyl-2-L-amino-6-oxoheptanedioate. Reaction R04365.
(6) N-Succinyl-2-L-amino-6-oxoheptanedioate => N-Succinyl-LL-2,6-diaminoheptanedioate. N-Succinyl-LL-2,6-diaminoheptanedioate + 2-Oxoglutarate <=> N-Succinyl-2-L-amino-6-oxoheptanedioate + L-Glutamate (R04475, EC 2.6.1.17). Catalysed by acetylornithine/N-succinyldiaminopimelate aminotransferase: FJR70_04065, argD.
(7) N-Succinyl-LL-2,6-diaminoheptanedioate => LL-2,6-Diaminoheptanedioate. N-Succinyl-LL-2,6-diaminoheptanedioate + H2O <=> Succinate + LL-2,6-Diaminoheptanedioate (R02734, EC 3.5.1.18). Catalysed by succinyl-diaminopimelate desuccinylase: pepV (FJR70_17360).
(8) LL-2,6-Diaminoheptanedioate => meso-2,6-Diaminoheptanedioate. Reaction R02735 (dapF), as in step 8 of module M00525.
(9) meso-2,6-Diaminoheptanedioate => L-Lysine. Reaction R00451 (lysA), as in step 9 of module M00525.

Isoleucine biosynthesis, pyruvate => 2-oxobutanoate (module M00535, partly present)
(1) Pyruvate => (R)-2-Methylmalate. Reaction R07399.
(2) (R)-2-Methylmalate => 2-Methylmaleate. (R)-2-Methylmalate <=> 2-Methylmaleate + H2O (R03896, EC 4.2.1.35). Catalysed by 3-isopropylmalate/(R)-2-methylmalate dehydratase large subunit: leuC (FJR70_29265); 3-isopropylmalate/(R)-2-methylmalate dehydratase small subunit: leuD (FJR70_29270).
(3) 2-Methylmaleate => D-erythro-3-Methylmalate. 2-Methylmaleate + H2O <=> D-erythro-3-Methylmalate (R03898, EC 4.2.1.35). Catalysed by 3-isopropylmalate/(R)-2-methylmalate dehydratase large subunit: leuC; 3-isopropylmalate/(R)-2-methylmalate dehydratase small subunit: leuD.
(4) D-erythro-3-Methylmalate => 2-Oxobutanoate. 2-Oxobutanoate + CO2 + NADH + H+ <=> D-erythro-3-Methylmalate + NAD+ (R00994, EC 1.1.1.85). Catalysed by 3-isopropylmalate dehydrogenase: leuB (FJR70_29260).

Serine biosynthesis, glycerate-3P => serine (module M00020, partly present)
(1) 3-Phospho-D-glycerate <=> 3-Phosphonooxypyruvate. 3-Phospho-D-glycerate + NAD+ <=> 3-Phosphonooxypyruvate + NADH + H+ (R01513, EC 1.1.1.95). Catalysed by D-3-phosphoglycerate dehydrogenase / 2-oxoglutarate reductase: FJR70_02965.
(2) 3-Phosphonooxypyruvate <=> O-Phospho-L-serine. O-Phospho-L-serine + 2-Oxoglutarate <=> 3-Phosphonooxypyruvate + L-Glutamate (R04173, EC 2.6.1.52). Catalysed by phosphoserine aminotransferase: serC (FJR70_02960).
(3) O-Phospho-L-serine => L-Serine. Reaction R00582.

Formaldehyde assimilation, ribulose monophosphate pathway (module M00345, partly present)
(1) D-Ribulose 5-phosphate + Formaldehyde <=> D-arabino-Hex-3-ulose 6-phosphate. Reaction R05338.
(2) D-arabino-Hex-3-ulose 6-phosphate <=> D-Fructose 6-phosphate. Reaction R05339.
(3) D-Fructose 6-phosphate <=> D-Fructose 1,6-bisphosphate. ATP + D-Fructose 6-phosphate <=> ADP + D-Fructose 1,6-bisphosphate (R00756, EC 2.7.1.11). Catalysed by 6-phosphofructokinase 1: pfkA (FJR70_16735).
(4) D-Fructose 1,6-bisphosphate <=> D-Glyceraldehyde 3-phosphate. D-Fructose 1,6-bisphosphate <=> Glycerone phosphate + D-Glyceraldehyde 3-phosphate (R01068, EC 4.1.2.13). Catalysed by fructose-bisphosphate aldolase, class II: FJR70_06750, FJR70_20825.

Further reactions
- N-Acetyl-L-citrulline => L-Citrulline. N-Acetyl-L-citrulline + H2O <=> Acetate + L-Citrulline (R09107, EC 3.5.1.16). Catalysed by acetylornithine deacetylase: FJR70_08160.
- 2,3,4,5-Tetrahydrodipicolinate => LL-2,6-Diaminoheptanedioate. LL-2,6-Diaminoheptanedioate + 2-Oxoglutarate <=> 2,3,4,5-Tetrahydrodipicolinate + L-Glutamate + H2O (R07613, EC 2.6.1.83). Catalysed by LL-diaminopimelate aminotransferase: FJR70_04645.
- L-Threonine => 2-Oxobutanoate. L-Threonine <=> 2-Oxobutanoate + Ammonia (R00996, EC 4.3.1.19). Catalysed by threonine dehydratase: ilvA (FJR70_01715), tdcB (FJR70_06970), FJR70_31190.
- L-Arginine => L-Ornithine + Urea. L-Arginine + H2O <=> L-Ornithine + Urea (R00551, EC 3.5.3.1). Catalysed by arginase: rocF (FJR70_22580).
- O-Phospho-L-homoserine => L-Threonine. O-Phospho-L-homoserine + H2O <=> L-Threonine + Orthophosphate (R01466, EC 4.2.3.1). Catalysed by threonine synthase: thrC (FJR70_09750).
- Chorismate <=> Prephenate (R01715, EC 5.4.99.5). Catalysed by 3-deoxy-7-phosphoheptulonate synthase / chorismate mutase: aroF.
- Prephenate => Phenylpyruvate. Prephenate <=> Phenylpyruvate + H2O + CO2 (R01373, EC 4.2.1.51). Catalysed by prephenate dehydratase: pheA (FJR70_15975).
- Phenylpyruvate => L-Phenylalanine. L-Phenylalanine + 2-Oxoglutarate <=> Phenylpyruvate + L-Glutamate (R00694, EC 2.6.1.1, 2.6.1.9). Catalysed by aspartate aminotransferase: aspB (FJR70_00455); histidinol-phosphate aminotransferase: hisC.
- Prephenate => 3-(4-Hydroxyphenyl)pyruvate. Prephenate + NAD+ <=> 3-(4-Hydroxyphenyl)pyruvate + CO2 + NADH + H+ (R01728, EC 1.3.1.12). Catalysed by prephenate dehydrogenase: tyrA (FJR70_04380).
- 3-(4-Hydroxyphenyl)pyruvate => L-Tyrosine. L-Tyrosine + 2-Oxoglutarate <=> 3-(4-Hydroxyphenyl)pyruvate + L-Glutamate (R00734, EC 2.6.1.1, 2.6.1.9). Catalysed by aspartate aminotransferase: aspB; histidinol-phosphate aminotransferase: hisC.
- L-Arogenate => L-Phenylalanine. L-Arogenate <=> L-Phenylalanine + H2O + CO2 (R00691, EC 4.2.1.51). Catalysed by prephenate dehydratase: pheA.
- D-Ribose 5-phosphate => 5-Phospho-alpha-D-ribose 1-diphosphate. ATP + D-Ribose 5-phosphate <=> AMP + 5-Phospho-alpha-D-ribose 1-diphosphate (R01049, EC 2.7.6.1). Catalysed by ribose-phosphate pyrophosphokinase: FJR70_21915.
- Pyruvate => Oxaloacetate. ATP + Pyruvate + HCO3- <=> ADP + Orthophosphate + Oxaloacetate (R00344, EC 6.4.1.1). Catalysed by pyruvate carboxylase: pyc (FJR70_13450).
- 3-Methyl-2-oxobutanoic acid => alpha-Isopropylmalate. alpha-Isopropylmalate + CoA <=> Acetyl-CoA + 3-Methyl-2-oxobutanoic acid + H2O (R01213, EC 2.3.3.13). Catalysed by 2-isopropylmalate synthase: leuA (FJR70_29255).
- alpha-Isopropylmalate => (2R,3S)-3-Isopropylmalate. (2R,3S)-3-Isopropylmalate <=> alpha-Isopropylmalate (R10170, EC 4.2.1.33). Catalysed by 3-isopropylmalate/(R)-2-methylmalate dehydratase large subunit: leuC; 3-isopropylmalate/(R)-2-methylmalate dehydratase small subunit: leuD.
- (2R,3S)-3-Isopropylmalate => 4-Methyl-2-oxopentanoate. (2R,3S)-3-Isopropylmalate + NAD+ <=> 4-Methyl-2-oxopentanoate + CO2 + NADH + H+ (R10052, EC 1.1.1.85). Catalysed by 3-isopropylmalate dehydrogenase: leuB.
- L-Aspartate <=> Oxaloacetate. L-Aspartate + 2-Oxoglutarate <=> Oxaloacetate + L-Glutamate (R00355, EC 2.6.1.1). Catalysed by aspartate aminotransferase: aspB.
- L-Aspartate => L-Asparagine. ATP + L-Aspartate + Ammonia <=> AMP + Diphosphate + L-Asparagine (R00483, EC 6.3.1.1). Catalysed by aspartate--ammonia ligase: asnA (FJR70_01500).
- L-Aspartate => L-Asparagine. ATP + L-Aspartate + L-Glutamine + H2O <=> AMP + Diphosphate + L-Asparagine + L-Glutamate (R00578, EC 6.3.5.4). Catalysed by asparagine synthase (glutamine-hydrolysing): asnB (FJR70_01275), asnB (FJR70_08370), FJR70_11745, asnB (FJR70_27975).
- L-Glutamate => L-Glutamine. ATP + L-Glutamate + Ammonia <=> ADP + Orthophosphate + L-Glutamine (R00253, EC 6.3.1.2). Catalysed by glutamine synthetase: glnA (FJR70_11850).
- L-Glutamine => L-Glutamate. 2 L-Glutamate + NADP+ <=> L-Glutamine + 2-Oxoglutarate + NADPH + H+ (R00114, EC 1.4.1.13). Catalysed by glutamate synthase (NADPH) large chain: FJR70_24680.
- Glycine <=> L-Serine. 5,10-Methylenetetrahydrofolate + Glycine + H2O <=> Tetrahydrofolate + L-Serine (R00945, EC 2.1.2.1). Catalysed by glycine hydroxymethyltransferase: glyA (FJR70_20725).
- L-Serine => Pyruvate. L-Serine <=> Pyruvate + Ammonia (R00220, EC 4.3.1.17, 4.3.1.19). Catalysed by L-serine dehydratase: sdaAA (FJR70_14455), sdaAB (FJR70_14460); threonine dehydratase: ilvA, tdcB, FJR70_31190.
- (S)-1-Pyrroline-5-carboxylate => L-Proline. L-Proline + NAD+ <=> (S)-1-Pyrroline-5-carboxylate + NADH + H+ (R01248, EC 1.5.1.2). Catalysed by pyrroline-5-carboxylate reductase: proC, proI, FJR70_22775.
- O-Phospho-L-serine => L-Cysteine. O-Phospho-L-serine + Hydrogen sulfide <=> L-Cysteine + Orthophosphate (R07274, EC 2.5.1.47). Catalysed by cysteine synthase: cysK.
- L-Phenylalanine => L-Tyrosine. Tetrahydrobiopterin + L-Phenylalanine + Oxygen <=> Dihydrobiopterin + L-Tyrosine + H2O (R01795, EC 1.14.16.1). Catalysed by phenylalanine-4-hydroxylase: FJR70_15575.
- L-Histidinol => L-Histidine. L-Histidinol + 2 NAD+ + H2O <=> L-Histidine + 2 NADH + 2 H+ (R01158, EC 1.1.1.23). Catalysed by histidinol dehydrogenase: hisD.
- L-Leucine <=> 4-Methyl-2-oxopentanoate. L-Leucine + 2-Oxoglutarate <=> 4-Methyl-2-oxopentanoate + L-Glutamate (R01090, EC 2.6.1.42). Catalysed by branched-chain amino acid aminotransferase: ilvE.

Modules complete in this genome
- Lysine biosynthesis, DAP aminotransferase pathway, aspartate => lysine (M00527)
- Valine/isoleucine biosynthesis, pyruvate => valine / 2-oxobutanoate => isoleucine (M00019)
- Cysteine biosynthesis, serine => cysteine (M00021)
- Shikimate pathway, phosphoenolpyruvate + erythrose-4P => chorismate (M00022)
- Tryptophan biosynthesis, chorismate => tryptophan (M00023)
- Histidine biosynthesis, PRPP => histidine (M00026)
- Ornithine biosynthesis, glutamate => ornithine (M00028)
- Citrate cycle, first carbon oxidation, oxaloacetate => 2-oxoglutarate (M00010)
- Glycolysis, core module involving three-carbon compounds (M00002)
- PRPP biosynthesis, ribose-5P => PRPP (M00005)
- Lysine biosynthesis, acetyl-DAP pathway, aspartate => lysine (M00525)
- Pentose phosphate pathway, non-oxidative phase, fructose-6P => ribose-5P (M00007)
- Proline biosynthesis, glutamate => proline (M00015)
- Methionine biosynthesis, aspartate => homoserine => methionine (M00017)
- Threonine biosynthesis, aspartate => homoserine => threonine (M00018)
- Isoleucine biosynthesis, threonine => 2-oxobutanoate => isoleucine (M00570)
- Leucine biosynthesis, 2-oxoisovalerate => 2-oxoisocaproate (M00432)
- Cysteine biosynthesis, methionine => cysteine (M00609)
- Arginine biosynthesis, ornithine => arginine (M00844)
